One subsystem of AGORA2 Sarcina nov ERR2221248, a genome-scale metabolic model of Sarcina nov ERR2221248, version 2.01: 21 reactions and 20 genes.

reaction | equation | compartment | EC | gene rule | PMID
aldehyde dehydrogenase (aminoacetaldehyde, nad[c]) | Aminoacetaldehyde + H2O + NAD+ <=> Glycine + 2 H+ + NADH | cytosol | 1.2.1.3 | ERR2221248.contigs.RAST.CDS.883 | -
acetaldehyde dehydrogenase (acetylating) | Acetaldehyde + CoA + NAD+ <=> Acetyl-CoA + H+ + NADH | cytosol | 1.2.1.10 | ERR2221248.contigs.RAST.CDS.2384 | -
Acetyl-CoA:carbon-dioxide ligase (ADP-forming) | Acetyl-CoA + Carboxybiotin-carboxyl-carrier protein => Holocarboxylase (biotin covalent bound to Lys residue of apoC) + Malonyl-CoA | cytosol | 6.4.1.2 | ERR2221248.contigs.RAST.CDS.2784 and ERR2221248.contigs.RAST.CDS.2783 | -
Pyruvate-flavodoxin oxidoreductase (EC 1.2.7.-) | Acetyl-CoA + CO2 + Reduced ferredoxin <=> CoA + Oxidized ferredoxin + H+ + Pyruvate | cytosol | 1.2.7.1 | ERR2221248.contigs.RAST.CDS.2168 | -
D-Lactate Dehydrogenase | D-lactate + NAD+ <=> H+ + NADH + Pyruvate | cytosol | 1.1.1.28 | ERR2221248.contigs.RAST.CDS.2846 | -
pyruvate formate lyase | CoA + Pyruvate => Acetyl-CoA + Formate | cytosol | 2.3.1.54 | ERR2221248.contigs.RAST.CDS.1822 or ERR2221248.contigs.RAST.CDS.1821 | -
phosphotransacetylase | Acetyl-CoA + phosphate <=> Acetyl phosphate + CoA | cytosol | 2.3.1.8 | ERR2221248.contigs.RAST.CDS.1908 | -
acetate kinase | Acetate + ATP <=> Acetyl phosphate + ADP | cytosol | 2.7.2.1 | ERR2221248.contigs.RAST.CDS.1909 or ERR2221248.contigs.RAST.CDS.1585 | -
acylphosphatase (2) | Acetyl phosphate + H2O => Acetate + H+ + phosphate | cytosol | 3.6.1.7 | ERR2221248.contigs.RAST.CDS.2257 | -
alcohol dehydrogenase (glycerol) | D-Glyceraldehyde + H+ + NADH <=> Glycerol + NAD+ | cytosol | 1.1.1.1 | ERR2221248.contigs.RAST.CDS.2384 or ERR2221248.contigs.RAST.CDS.141 | -
alcohol dehydrogenase (butanol) | butanol + NAD+ <=> Butanal + H+ + NADH | cytosol | 1.1.1.- | ERR2221248.contigs.RAST.CDS.762 and unknown gene | -
L-Lactate dehydrogenase, irreversible | 2 Ferricytochrome c + L-lactate => 2 Ferrocytochrome C + 2 H+ + Pyruvate | cytosol | - | ERR2221248.contigs.RAST.CDS.1634 | -
L-Lactate dehydrogenase (ubiquinone) | L-lactate + Ubiquinone-8 => Pyruvate + Ubiquinol-8 | cytosol | 1.1.2.3 | ERR2221248.contigs.RAST.CDS.1634 | -
L-Lactate dehydrogenase (menaquinone) | L-lactate + Menaquinone 8 => Menaquinol 8 + Pyruvate | cytosol | 1.1.2.3 | ERR2221248.contigs.RAST.CDS.1634 | -
Malic Enzyme (NADP) | L-malate + NADP+ => CO2 + NADPH + Pyruvate | cytosol | 1.1.1.40 | ERR2221248.contigs.RAST.CDS.1824 | -
Methylglyoxal Synthase | Dihydroxyacetone phosphate => methylglyoxal + phosphate | cytosol | 4.2.3.3 | ERR2221248.contigs.RAST.CDS.2715 | -
Lactoylglutathione Lyase | Reduced glutathione + methylglyoxal => (R)-S-lactoylglutathionate(1-) | cytosol | 4.4.1.5 | ERR2221248.contigs.RAST.CDS.143 | -
Hydroxyacylglutathione Hydrolase | H2O + (R)-S-lactoylglutathionate(1-) => Reduced glutathione + H+ + D-lactate | cytosol | 3.1.2.6 | ERR2221248.contigs.RAST.CDS.2294 | -
D-Lactate dehydrogenase irreversible | 2 Ferricytochrome c + D-lactate => 2 Ferrocytochrome C + 2 H+ + Pyruvate | cytosol | 1.1.2.4, 1.1.2.5 | ERR2221248.contigs.RAST.CDS.2846 | -
D-lactate dehydrogenase | D-lactate + Ubiquinone-8 => Pyruvate + Ubiquinol-8 | cytosol | 1.1.2.4 | ERR2221248.contigs.RAST.CDS.2846 | -
phosphoenolpyruvate carboxylase, reversible | H+ + Oxaloacetate + phosphate <=> CO2 + H2O + Phosphoenolpyruvate | cytosol | 4.1.1.31 | ERR2221248.contigs.RAST.CDS.1837 | -

Genes: ERR2221248.contigs.RAST.CDS.883, ERR2221248.contigs.RAST.CDS.2384, ERR2221248.contigs.RAST.CDS.2784, ERR2221248.contigs.RAST.CDS.2783, ERR2221248.contigs.RAST.CDS.1909, ERR2221248.contigs.RAST.CDS.1585, ERR2221248.contigs.RAST.CDS.2257, ERR2221248.contigs.RAST.CDS.141, ERR2221248.contigs.RAST.CDS.762, ERR2221248.contigs.RAST.CDS.2846, ERR2221248.contigs.RAST.CDS.2294, ERR2221248.contigs.RAST.CDS.143, ERR2221248.contigs.RAST.CDS.1634, ERR2221248.contigs.RAST.CDS.1824, ERR2221248.contigs.RAST.CDS.2715, ERR2221248.contigs.RAST.CDS.1822, ERR2221248.contigs.RAST.CDS.1821, ERR2221248.contigs.RAST.CDS.2168, ERR2221248.contigs.RAST.CDS.1837, ERR2221248.contigs.RAST.CDS.1908

Subsystem: Pyruvate metabolism